A KEGG organism pathway
Organism: Streptococcus pyogenes MGAS6180 (serotype M28) (Prokaryotes > Bacteria > Bacilli > Streptococcus)
Genes are placed on KEGG's reference pathway by orthology. The organism may not use every step.

Reaction sequence 1 (genes listed for only part of it):
1. D-Ribulose 5-phosphate + Formaldehyde => D-arabino-Hex-3-ulose 6-phosphate. Reaction R05338. No gene is listed for this step.
2. D-arabino-Hex-3-ulose 6-phosphate => D-Fructose 6-phosphate. Reaction R05339. No gene is listed for this step.
3. D-Fructose 6-phosphate => D-Fructose 1,6-bisphosphate. ATP + D-Fructose 6-phosphate <=> ADP + D-Fructose 1,6-bisphosphate (R00756, EC 2.7.1.11). Catalysed by 6-phosphofructokinase 1: pfk (M28_Spy0961).
4. D-Fructose 1,6-bisphosphate <=> D-Glyceraldehyde 3-phosphate. D-Fructose 1,6-bisphosphate <=> Glycerone phosphate + D-Glyceraldehyde 3-phosphate (R01068, EC 4.1.2.13). Catalysed by fructose-bisphosphate aldolase, class II: fba (M28_Spy1597).

Further reactions:
* Glycine => L-Serine. 5,10-Methylenetetrahydrofolate + Glycine + H2O <=> Tetrahydrofolate + L-Serine (R00945, EC 2.1.2.1). Catalysed by glycine hydroxymethyltransferase: glyA (M28_Spy0841).
* 2-Phospho-D-glycerate <=> Phosphoenolpyruvate. 2-Phospho-D-glycerate <=> Phosphoenolpyruvate + H2O (R00658, EC 4.2.1.11). Catalysed by enolase 1/2/3: eno (M28_Spy0535).
* Phosphoenolpyruvate => Oxaloacetate. Orthophosphate + Oxaloacetate <=> H2O + Phosphoenolpyruvate + CO2 (R00345, EC 4.1.1.31). Catalysed by phosphoenolpyruvate carboxylase: ppc (M28_Spy0484).
* Acetate <=> Acetyl phosphate. ATP + Acetate <=> ADP + Acetyl phosphate (R00315, EC 2.7.2.1). Catalysed by acetate kinase: ackA (M28_Spy0092).
* Acetyl phosphate <=> Acetyl-CoA. Acetyl-CoA + Orthophosphate <=> CoA + Acetyl phosphate (R00230, EC 2.3.1.8). Catalysed by phosphate acetyltransferase: pta (M28_Spy0826).
* Coenzyme F420-0 => Coenzyme F420-1. Coenzyme F420-0 + GTP + L-Glutamate <=> Coenzyme F420-1 + GDP + Orthophosphate (R09399, EC 6.3.2.31). Catalysed by coenzyme F420-0:L-glutamate ligase / coenzyme F420-1:gamma-L-glutamate ligase: M28_Spy0431.
* Coenzyme F420-1 => Coenzyme F420. Coenzyme F420-1 + GTP + L-Glutamate <=> Coenzyme F420 + GDP + Orthophosphate (R09400, EC 6.3.2.34). Catalysed by coenzyme F420-0:L-glutamate ligase / coenzyme F420-1:gamma-L-glutamate ligase: M28_Spy0431.
* L-Serine => 5,10-Methylenetetrahydromethanopterin. L-Serine + 5,6,7,8-Tetrahydromethanopterin <=> 5,10-Methylenetetrahydromethanopterin + Glycine + H2O (R09099, EC 2.1.2.1). Catalysed by glycine hydroxymethyltransferase: glyA.
* 2-Phospho-D-glycerate <=> 3-Phospho-D-glycerate (R01518, EC 5.4.2.11). Catalysed by 2,3-bisphosphoglycerate-dependent phosphoglycerate mutase: gpmA (M28_Spy1158).

Name of this pathway: Methane metabolism - Streptococcus pyogenes MGAS6180 (serotype M28)
KEGG pathway spb00680
Class: Metabolism > Energy metabolism
